Path2Models BMID000000140282: Biotin metabolism
Organism: Magnetococcus sp. (strain MC-1)
17 reactions and 11 genes.
The model assigns no subsystems; reactions are grouped by the KEGG pathway of their KEGG reaction, so a group may be only a fragment of its pathway. Arrows are two-way because the pipeline did not curate directions.

reaction | equation | compartment | EC | gene rule | PMID
Biotinyl-5'-AMP:apo-[carboxylase] ligase (AMP-forming) | H(+) + AMP + Holo-[carboxylase] ⇌ biotinyl-5'-AMP + Apo-[carboxylase] | intracellular | 6.3.4.10, 6.3.4.11, 6.3.4.15, 6.3.4.9 | Mmc1_1476 | -
biotin:CoA ligase (AMP-forming) | H(+) + ATP + biotin ⇌ diphosphate(3-) + biotinyl-5'-AMP | intracellular | 6.2.1.11, 6.3.4.10, 6.3.4.11, 6.3.4.15, 6.3.4.9 | Mmc1_1476 | -
7,8-Diaminononanoate:carbon-dioxide cyclo-ligase | 3 H(+) + dethiobiotin(1-) + ADP + phosphate ⇌ 7,8-diaminononanoate cation + CO(2) + ATP | intracellular | 6.3.3.3 | Mmc1_0036 | -
6-Carboxyhexanoyl-CoA:L-alanine C-carboxyhexanoyltransferase (decarboxylating) | H(+) + L-alanine zwitterion + pimeloyl-CoA(5-) ⇌ 8-amino-7-oxononanoic acid zwitterion + CoA + CO(2) | intracellular | 2.3.1.47 | Mmc1_0031 | -
S-Adenosyl-L-methionine:8-amino-7-oxononanoate aminotransferase | 8-amino-7-oxononanoic acid zwitterion + S-adenosyl-L-methionine ⇌ 7,8-diaminononanoate cation + S-adenosyl-4-methylthio-2-oxobutanoate | intracellular | 2.6.1.62 | Mmc1_0037 | -
RXN-11484.c | 8-amino-7-oxononanoic acid zwitterion + CO(2) + holo-[acyl-carrier protein] ⇌ Pimelyl-[acyl-carrier protein] + L-alanine zwitterion | intracellular | 2.3.1.47 | Mmc1_0031 | -
pimelyl-[acyl-carrier protein] methyl ester hydrolase | Pimelyl-[acyl-carrier protein] + methanol ⇌ Pimelyl-[acyl-carrier protein] methyl ester + H2O | intracellular | 3.1.1.85 | Mmc1_0032 | -
pimelyl-[acyl-carrier protein]-methyl-ester:NADP+ oxidoreductase | H(+) + NADPH + Enoylpimeloyl-[acp] methyl ester ⇌ Pimelyl-[acyl-carrier protein] methyl ester + NADP(+) | intracellular | 1.3.1.10 | Mmc1_3620 | -
3-hydroxyglutaryl-[acp]-methyl-ester:NADP+ oxidoreductase | H(+) + NADPH + 3-Ketoglutaryl-[acp] methyl ester ⇌ NADP(+) + 3-Hydroxyglutaryl-[acp] methyl ester | intracellular | 1.1.1.100 | Mmc1_1874 | -
3-hydroxyglutaryl-[acp]-methyl-ester hydro-lyase | H2O + Enoylglutaryl-[acp] methyl ester ⇌ 3-Hydroxyglutaryl-[acp] methyl ester | intracellular | 4.2.1.59 | Mmc1_1850 | -
glutaryl-[acp]-methyl-ester:NADP+ oxidoreductase | H(+) + NADPH + Enoylglutaryl-[acp] methyl ester ⇌ NADP(+) + Glutaryl-[acp] methyl ester | intracellular | 1.3.1.10 | Mmc1_3620 | -
glutaryl-[acp]-methyl-ester:malonyl-[acyl-carrier protein] C-acyltransferase (decarboxylating) | CO(2) + holo-[acyl-carrier protein] + 3-Ketopimeloyl-[acp] methyl ester ⇌ carboxyacetyl-[acyl-carrier protein] + Glutaryl-[acp] methyl ester | intracellular | 2.3.1.179, 2.3.1.41 | Mmc1_1872 | -
S-adenosyl-L-methionine:malonyl-CoA O-methyltransferase | H(+) + S-adenosyl-L-homocysteine + Malonyl-[acp] methyl ester ⇌ S-adenosyl-L-methionine + carboxyacetyl-[acyl-carrier protein] | intracellular | 2.1.1.197 | Mmc1_0033 | -
dethiobiotin:sulfur sulfurtransferase | 2 H(+) + dethiobiotin(1-) + 2 S-adenosyl-L-methionine + 2 e(-) + a sulfur acceptor ⇌ biotin + 2 5'-deoxyadenosine + 2 L-methionine zwitterion | intracellular | 2.8.1.6 | Mmc1_0034 | -
malonyl-[acyl-carrier protein]-methyl-ester:malonyl-[acyl-carrier protein] C-acyltransferase | CO(2) + holo-[acyl-carrier protein] + 3-Ketoglutaryl-[acp] methyl ester ⇌ carboxyacetyl-[acyl-carrier protein] + Malonyl-[acp] methyl ester | intracellular | 2.3.1.179, 2.3.1.41 | Mmc1_1872 | -
3-hydroxypimeloyl-[acp]-methyl-ester:NADP+ oxidoreductase | H(+) + NADPH + 3-Ketopimeloyl-[acp] methyl ester ⇌ NADP(+) + 3-Hydroxypimeloyl-[acp] methyl ester | intracellular | 1.1.1.100 | Mmc1_1874 | -
3-hydroxypimeloyl-[acp]-methyl-ester hydro-lyase | H2O + Enoylpimeloyl-[acp] methyl ester ⇌ 3-Hydroxypimeloyl-[acp] methyl ester | intracellular | 4.2.1.59 | Mmc1_1850 | -

Genes: Mmc1_1476, Mmc1_0034, Mmc1_0036, Mmc1_0037, Mmc1_0031, Mmc1_0032, Mmc1_0033, Mmc1_1874, Mmc1_1850, Mmc1_3620, Mmc1_1872